S1SBMLmodel (Benjamin-Reyes-S/MitoCore-curation-workflow): Exchange and demand reactions
Organism: Homo sapiens
521 reactions.

Boundary reactions, external, both ways: 2-Hydroxybutanoic acid; Acetate; Acetoacetate; 2-Oxoglutarate; beta-Alanine; L-Alanine; L-Arginine; N-(L-Arginino)succinate; L-Asparagine; L-Aspartate; (R)-3-Hydroxybutanoate; Bilirubin; Biomass; Butanoic acid; Choline; Citrate; L-Citrulline; CO; CO2; Creatine; Cyanide ion; L-Cysteine; Ethanol; Fe2; Formate; Fumarate; D-Glucose; L-Glutamine; L-Glutamate; Glycine; Glycerol; H; H2O; Hydrogen sulfide; HCO3-; Hexadecanoic acid; L-Histidine; Isocitrate; L-Isoleucine; (S)-Lactate; L-Leucine; L-Lysine; (S)-Malate; 3-Mercaptolactate; L-Methionine; NAD; NADH; Ammonia; Nitric oxide; Oxygen; Oxaloacetate; Phosphatidylcholine; Phosphocreatine; Phosphatidylethanolamine; L-Phenylalanine; Orthophosphate; Propanoate; L-Proline; Phosphatidylserine; L-Serine; Sulfite; Succinate; Thiocyanate; L-Threonine; L-Tryptophan; Thiosulfate; L-Tyrosine; Urea; L-Valine; Folate.

Boundary reactions, cytosol, leaves the system: Orotate.

Boundary reactions, extracellular space, enters the system: Glycogen C6H10O5.

Boundary reactions, sMOMENT, leaves the system: arm reaction metabolite for splitting of HEX1; arm reaction metabolite for splitting of PFK; arm reaction metabolite for splitting of FBA forward; arm reaction metabolite for splitting of FBA; arm reaction metabolite for splitting of GAPD forward; arm reaction metabolite for splitting of GAPD; arm reaction metabolite for splitting of PGK forward; arm reaction metabolite for splitting of PGK; arm reaction metabolite for splitting of PGM forward; arm reaction metabolite for splitting of PGM; arm reaction metabolite for splitting of ENO forward; arm reaction metabolite for splitting of ENO; arm reaction metabolite for splitting of PYK; arm reaction metabolite for splitting of r0122; arm reaction metabolite for splitting of LDH_L forward; arm reaction metabolite for splitting of LDH_L; arm reaction metabolite for splitting of G6PDH2r; arm reaction metabolite for splitting of PGL; arm reaction metabolite for splitting of RPE forward; arm reaction metabolite for splitting of RPE; arm reaction metabolite for splitting of TKT1 forward; arm reaction metabolite for splitting of TKT1; arm reaction metabolite for splitting of TKT2 forward; arm reaction metabolite for splitting of TKT2; arm reaction metabolite for splitting of PDHm; arm reaction metabolite for splitting of ICDHyrm forward; arm reaction metabolite for splitting of ICDHyrm; arm reaction metabolite for splitting of AKGDm; arm reaction metabolite for splitting of SUCOAS1m forward; arm reaction metabolite for splitting of SUCOAS1m; arm reaction metabolite for splitting of SUCOASm forward; arm reaction metabolite for splitting of SUCOASm; arm reaction metabolite for splitting of MDHm forward; arm reaction metabolite for splitting of MDHm; arm reaction metabolite for splitting of CIII_MitoCore forward; arm reaction metabolite for splitting of CIII_MitoCore; arm reaction metabolite for splitting of CIV_MitoCore; arm reaction metabolite for splitting of CV_MitoCore forward; arm reaction metabolite for splitting of CV_MitoCore; arm reaction metabolite for splitting of PEPCKm; arm reaction metabolite for splitting of ME2m; arm reaction metabolite for splitting of ME1m; arm reaction metabolite for splitting of NDPK1m forward; arm reaction metabolite for splitting of NDPK1m; arm reaction metabolite for splitting of ADK1m forward; arm reaction metabolite for splitting of ADK1m; arm reaction metabolite for splitting of ME2; arm reaction metabolite for splitting of NDPK1 forward; arm reaction metabolite for splitting of NDPK1; arm reaction metabolite for splitting of ADK1 forward; arm reaction metabolite for splitting of ADK1; arm reaction metabolite for splitting of ACONT forward; arm reaction metabolite for splitting of ACONT; arm reaction metabolite for splitting of ASPTA forward; arm reaction metabolite for splitting of ASPTA; arm reaction metabolite for splitting of MDH forward; arm reaction metabolite for splitting of MDH; arm reaction metabolite for splitting of G3PD1 forward; arm reaction metabolite for splitting of G3PD1; arm reaction metabolite for splitting of FACOAL160i; arm reaction metabolite for splitting of PPA; arm reaction metabolite for splitting of PPAm forward; arm reaction metabolite for splitting of PPAm; arm reaction metabolite for splitting of ACOT2_MitoCore; arm reaction metabolite for splitting of ACADLC16_MitoCore; arm reaction metabolite for splitting of MTPC16_MitoCore forward; arm reaction metabolite for splitting of MTPC16_MitoCore; arm reaction metabolite for splitting of ACADLC14_MitoCore; arm reaction metabolite for splitting of MTPC14_MitoCore forward; arm reaction metabolite for splitting of MTPC14_MitoCore; arm reaction metabolite for splitting of r1447; arm reaction metabolite for splitting of r0660 forward; arm reaction metabolite for splitting of r0660; arm reaction metabolite for splitting of r0722 forward; arm reaction metabolite for splitting of r0722; arm reaction metabolite for splitting of r0724 forward; arm reaction metabolite for splitting of r0724; arm reaction metabolite for splitting of r1451; arm reaction metabolite for splitting of r0728 forward; arm reaction metabolite for splitting of r0728; arm reaction metabolite for splitting of r0726 forward; arm reaction metabolite for splitting of r0726; arm reaction metabolite for splitting of r0634 forward; arm reaction metabolite for splitting of r0634; arm reaction metabolite for splitting of r1448; arm reaction metabolite for splitting of r0731 forward; arm reaction metabolite for splitting of r0731; arm reaction metabolite for splitting of r0730 forward; arm reaction metabolite for splitting of r0730; arm reaction metabolite for splitting of r0732 forward; arm reaction metabolite for splitting of r0732; arm reaction metabolite for splitting of r1450; arm reaction metabolite for splitting of r0734 forward; arm reaction metabolite for splitting of r0734; arm reaction metabolite for splitting of r0733 forward; arm reaction metabolite for splitting of r0733; arm reaction metabolite for splitting of r0287 forward; arm reaction metabolite for splitting of r0287; arm reaction metabolite for splitting of r1446; arm reaction metabolite for splitting of HACD1m forward; arm reaction metabolite for splitting of HACD1m; arm reaction metabolite for splitting of ACACT1rm forward; arm reaction metabolite for splitting of ACACT1rm; arm reaction metabolite for splitting of ACCOAC; arm reaction metabolite for splitting of MCOATA forward; arm reaction metabolite for splitting of MCOATA; arm reaction metabolite for splitting of r0678; arm reaction metabolite for splitting of r0682 forward; arm reaction metabolite for splitting of r0682; arm reaction metabolite for splitting of r0760; arm reaction metabolite for splitting of r0764; arm reaction metabolite for splitting of r0766; arm reaction metabolite for splitting of r0768; arm reaction metabolite for splitting of r0713; arm reaction metabolite for splitting of r0772; arm reaction metabolite for splitting of FA160ACPH; arm reaction metabolite for splitting of BDHm forward; arm reaction metabolite for splitting of BDHm; arm reaction metabolite for splitting of OCOAT1m forward; arm reaction metabolite for splitting of OCOAT1m; arm reaction metabolite for splitting of HMGLm; arm reaction metabolite for splitting of LEUTAm forward; arm reaction metabolite for splitting of LEUTAm; arm reaction metabolite for splitting of OIVD1m; arm reaction metabolite for splitting of r0655; arm reaction metabolite for splitting of OIVD3m; arm reaction metabolite for splitting of r0603; arm reaction metabolite for splitting of HACD9m forward; arm reaction metabolite for splitting of HACD9m; arm reaction metabolite for splitting of ACACT10m; arm reaction metabolite for splitting of VALTAm forward; arm reaction metabolite for splitting of VALTAm; arm reaction metabolite for splitting of OIVD2m; arm reaction metabolite for splitting of HIBDm forward; arm reaction metabolite for splitting of HIBDm; arm reaction metabolite for splitting of ACCOALm; arm reaction metabolite for splitting of MMCDm; arm reaction metabolite for splitting of r1154; arm reaction metabolite for splitting of 2HBO forward; arm reaction metabolite for splitting of 2HBO; arm reaction metabolite for splitting of METAT; arm reaction metabolite for splitting of AHC; arm reaction metabolite for splitting of ADNK1 forward; arm reaction metabolite for splitting of ADNK1; arm reaction metabolite for splitting of 3SALATAi forward; arm reaction metabolite for splitting of 3SALATAi; arm reaction metabolite for splitting of CYSTA forward; arm reaction metabolite for splitting of CYSTA; arm reaction metabolite for splitting of CYSTAm forward; arm reaction metabolite for splitting of CYSTAm.

Boundary reactions, sMOMENT, leaves the system: arm reaction metabolite for splitting of MCPST; arm reaction metabolite for splitting of MCPSTm_MitoCore; arm reaction metabolite for splitting of r0595m_MitoCore; arm reaction metabolite for splitting of r0595B_MitoCore; arm reaction metabolite for splitting of MCLOR forward; arm reaction metabolite for splitting of MCLOR; arm reaction metabolite for splitting of 2OXOADOXm; arm reaction metabolite for splitting of r0464c_MitoCore; arm reaction metabolite for splitting of ABUTD; arm reaction metabolite for splitting of APRTO2m_MitoCore; arm reaction metabolite for splitting of NABTNOm; arm reaction metabolite for splitting of GLUDxm; arm reaction metabolite for splitting of GLUDym; arm reaction metabolite for splitting of GLUDxi; arm reaction metabolite for splitting of GLUDy; arm reaction metabolite for splitting of GLUNm; arm reaction metabolite for splitting of GLUN_MitoCore; arm reaction metabolite for splitting of PGCD forward; arm reaction metabolite for splitting of PGCD; arm reaction metabolite for splitting of PSP_L; arm reaction metabolite for splitting of MTHFC forward; arm reaction metabolite for splitting of MTHFC; arm reaction metabolite for splitting of GHMT2rm forward; arm reaction metabolite for splitting of GHMT2rm; arm reaction metabolite for splitting of GCCam forward; arm reaction metabolite for splitting of GCCam; arm reaction metabolite for splitting of MTHFCm forward; arm reaction metabolite for splitting of MTHFCm; arm reaction metabolite for splitting of FTHFLm forward; arm reaction metabolite for splitting of FTHFLm; arm reaction metabolite for splitting of AACTOORm_MitoCore; arm reaction metabolite for splitting of LGTHLm_MitoCore forward; arm reaction metabolite for splitting of LGTHLm_MitoCore; arm reaction metabolite for splitting of GLYOXm; arm reaction metabolite for splitting of r0129; arm reaction metabolite for splitting of AMPTASECG; arm reaction metabolite for splitting of GLUCYS; arm reaction metabolite for splitting of TYRTA forward; arm reaction metabolite for splitting of TYRTA; arm reaction metabolite for splitting of r0127; arm reaction metabolite for splitting of ALCD2if; arm reaction metabolite for splitting of ALDD2xm; arm reaction metabolite for splitting of ALDD2x; arm reaction metabolite for splitting of ACSm; arm reaction metabolite for splitting of ADSL1; arm reaction metabolite for splitting of ADSS; arm reaction metabolite for splitting of HOXG; arm reaction metabolite for splitting of BILIRED; arm reaction metabolite for splitting of BILIRED2_MitoCore; arm reaction metabolite for splitting of GLYK; arm reaction metabolite for splitting of GPAMm_hsB_MitoCore; arm reaction metabolite for splitting of CDSm forward; arm reaction metabolite for splitting of CDSm; arm reaction metabolite for splitting of CYTK1m forward; arm reaction metabolite for splitting of CYTK1m; arm reaction metabolite for splitting of NDPK3m forward; arm reaction metabolite for splitting of NDPK3m; arm reaction metabolite for splitting of SPODMm; arm reaction metabolite for splitting of GTHP; arm reaction metabolite for splitting of GTHPm; arm reaction metabolite for splitting of ATPtmB_MitoCore forward; arm reaction metabolite for splitting of ATPtmB_MitoCore.

Boundary reactions, sMOMENT, closed by default: arm reaction metabolite for splitting of MTHFDm forward; arm reaction metabolite for splitting of MTHFDm.

Boundary reactions, autoPACMEN, enters the system: prot_pool pseudometabolite for unmeasured proteins.

Boundary reactions, sMOMENT, enters the system: Pseudo-metabolite of protein ENSG00000097021; Pseudo-metabolite of protein ENSG00000110435; Pseudo-metabolite of protein ENSG00000103202; Pseudo-metabolite of protein ENSG00000127540; Pseudo-metabolite of protein ENSG00000140284; Pseudo-metabolite of protein ENSG00000087008; Pseudo-metabolite of protein ENSG00000105552; Pseudo-metabolite of protein ENSG00000100577; Pseudo-metabolite of protein ENSG00000101365; Pseudo-metabolite of protein ENSG00000168710; Pseudo-metabolite of protein ENSG00000068366; Pseudo-metabolite of protein ENSG00000062485; Pseudo-metabolite of protein ENSG00000198721; Pseudo-metabolite of protein ENSG00000138413; Pseudo-metabolite of protein ENSG00000167863; Pseudo-metabolite of protein ENSG00000167283; Pseudo-metabolite of protein ENSG00000115419; Pseudo-metabolite of protein ENSG00000130313; Pseudo-metabolite of protein ENSG00000123983; Pseudo-metabolite of protein ENSG00000101290; Pseudo-metabolite of protein ENSG00000103150; Pseudo-metabolite of protein ENSG00000134333; Pseudo-metabolite of protein ENSG00000148672; Pseudo-metabolite of protein ENSG00000104687; Pseudo-metabolite of protein ENSG00000198712; Pseudo-metabolite of protein ENSG00000142168; Pseudo-metabolite of protein ENSG00000125166; Pseudo-metabolite of protein ENSG00000102144; Pseudo-metabolite of protein ENSG00000106992; Pseudo-metabolite of protein ENSG00000198899; Pseudo-metabolite of protein ENSG00000228253; Pseudo-metabolite of protein ENSG00000149925; Pseudo-metabolite of protein ENSG00000112096; Pseudo-metabolite of protein ENSG00000111640; Pseudo-metabolite of protein ENSG00000126522; Pseudo-metabolite of protein ENSG00000005022; Pseudo-metabolite of protein ENSG00000175198; Pseudo-metabolite of protein ENSG00000114054; Pseudo-metabolite of protein ENSG00000126088; Pseudo-metabolite of protein ENSG00000110955; Pseudo-metabolite of protein ENSG00000074800; Pseudo-metabolite of protein ENSG00000105220; Pseudo-metabolite of protein ENSG00000111716; Pseudo-metabolite of protein ENSG00000233276; Pseudo-metabolite of protein ENSG00000172331; Pseudo-metabolite of protein ENSG00000173660; Pseudo-metabolite of protein ENSG00000091483; Pseudo-metabolite of protein ENSG00000152556; Pseudo-metabolite of protein ENSG00000131828; Pseudo-metabolite of protein ENSG00000179091; Pseudo-metabolite of protein ENSG00000111674; Pseudo-metabolite of protein ENSG00000060971; Pseudo-metabolite of protein ENSG00000151552; Pseudo-metabolite of protein ENSG00000091140; Pseudo-metabolite of protein ENSG00000164919; Pseudo-metabolite of protein ENSG00000109107; Pseudo-metabolite of protein ENSG00000150768; Pseudo-metabolite of protein ENSG00000135940; Pseudo-metabolite of protein ENSG00000168291; Pseudo-metabolite of protein ENSG00000137992; Pseudo-metabolite of protein ENSG00000117054; Pseudo-metabolite of protein ENSG00000160211; Pseudo-metabolite of protein ENSG00000100714; Pseudo-metabolite of protein ENSG00000197894; Pseudo-metabolite of protein ENSG00000111775; Pseudo-metabolite of protein ENSG00000169100; Pseudo-metabolite of protein ENSG00000131143; Pseudo-metabolite of protein ENSG00000148218; Pseudo-metabolite of protein ENSG00000108515; Pseudo-metabolite of protein ENSG00000112695; Pseudo-metabolite of protein ENSG00000117448; Pseudo-metabolite of protein ENSG00000067225; Pseudo-metabolite of protein ENSG00000126267; Pseudo-metabolite of protein ENSG00000156467; Pseudo-metabolite of protein ENSG00000135821; Pseudo-metabolite of protein ENSG00000239672; Pseudo-metabolite of protein ENSG00000127184; Pseudo-metabolite of protein ENSG00000122971; Pseudo-metabolite of protein ENSG00000103876; Pseudo-metabolite of protein ENSG00000120053; Pseudo-metabolite of protein ENSG00000141959; Pseudo-metabolite of protein ENSG00000171314; Pseudo-metabolite of protein ENSG00000154723; Pseudo-metabolite of protein ENSG00000156515; Pseudo-metabolite of protein ENSG00000100031; Pseudo-metabolite of protein ENSG00000178741; Pseudo-metabolite of protein ENSG00000189221; Pseudo-metabolite of protein ENSG00000122729; Pseudo-metabolite of protein ENSG00000117118; Pseudo-metabolite of protein ENSG00000146085; Pseudo-metabolite of protein ENSG00000211445; Pseudo-metabolite of protein ENSG00000011052; Pseudo-metabolite of protein ENSG00000140740; Pseudo-metabolite of protein ENSG00000082212; Pseudo-metabolite of protein ENSG00000140905; Pseudo-metabolite of protein ENSG00000101444; Pseudo-metabolite of protein ENSG00000116459; Pseudo-metabolite of protein ENSG00000075239; Pseudo-metabolite of protein ENSG00000128309; Pseudo-metabolite of protein ENSG00000152234; Pseudo-metabolite of protein ENSG00000128928; Pseudo-metabolite of protein ENSG00000069535; Pseudo-metabolite of protein ENSG00000156136; Pseudo-metabolite of protein ENSG00000084774; Pseudo-metabolite of protein ENSG00000002549; Pseudo-metabolite of protein ENSG00000163931; Pseudo-metabolite of protein ENSG00000159423; Pseudo-metabolite of protein ENSG00000117592; Pseudo-metabolite of protein ENSG00000090013; Pseudo-metabolite of protein ENSG00000126432; Pseudo-metabolite of protein ENSG00000165672; Pseudo-metabolite of protein ENSG00000099624; Pseudo-metabolite of protein ENSG00000127884; Pseudo-metabolite of protein ENSG00000162368; Pseudo-metabolite of protein ENSG00000103415; Pseudo-metabolite of protein ENSG00000035687; Pseudo-metabolite of protein ENSG00000239900; Pseudo-metabolite of protein ENSG00000137124; Pseudo-metabolite of protein ENSG00000073578; Pseudo-metabolite of protein ENSG00000168906; Pseudo-metabolite of protein ENSG00000010256; Pseudo-metabolite of protein ENSG00000106049; Pseudo-metabolite of protein ENSG00000167815; Pseudo-metabolite of protein ENSG00000198814; Pseudo-metabolite of protein ENSG00000151726; Pseudo-metabolite of protein ENSG00000176974; Pseudo-metabolite of protein ENSG00000182199; Pseudo-metabolite of protein ENSG00000117305; Pseudo-metabolite of protein ENSG00000165629; Pseudo-metabolite of protein ENSG00000080819; Pseudo-metabolite of protein ENSG00000119689; Pseudo-metabolite of protein ENSG00000167468; Pseudo-metabolite of protein ENSG00000177156; Pseudo-metabolite of protein ENSG00000014641; Pseudo-metabolite of protein ENSG00000146701; Pseudo-metabolite of protein ENSG00000084754; Pseudo-metabolite of protein ENSG00000167969; Pseudo-metabolite of protein ENSG00000167315; Pseudo-metabolite of protein ENSG00000115159; Pseudo-metabolite of protein ENSG00000196177; Pseudo-metabolite of protein ENSG00000169021; Pseudo-metabolite of protein ENSG00000241837; Pseudo-metabolite of protein ENSG00000065833; Pseudo-metabolite of protein ENSG00000001084; Pseudo-metabolite of protein ENSG00000023909; Pseudo-metabolite of protein ENSG00000100983; Pseudo-metabolite of protein ENSG00000145020; Pseudo-metabolite of protein ENSG00000182054; Pseudo-metabolite of protein ENSG00000143149; Pseudo-metabolite of protein ENSG00000153574.

Boundary reactions, sMOMENT, enters the system: Pseudo-metabolite of protein ENSG00000169710; Pseudo-metabolite of protein ENSG00000164904; Pseudo-metabolite of protein ENSG00000072778; Pseudo-metabolite of protein ENSG00000119673; Pseudo-metabolite of protein ENSG00000166411; Pseudo-metabolite of protein ENSG00000143224; Pseudo-metabolite of protein ENSG00000067829; Pseudo-metabolite of protein ENSG00000072210; Pseudo-metabolite of protein ENSG00000112294; Pseudo-metabolite of protein ENSG00000133835; Pseudo-metabolite of protein ENSG00000142657; Pseudo-metabolite of protein ENSG00000106605; Pseudo-metabolite of protein ENSG00000163541; Pseudo-metabolite of protein ENSG00000060982; Pseudo-metabolite of protein ENSG00000004455; Pseudo-metabolite of protein ENSG00000059573; Pseudo-metabolite of protein ENSG00000138029; Pseudo-metabolite of protein ENSG00000156110; Pseudo-metabolite of protein ENSG00000141279; Pseudo-metabolite of protein ENSG00000083720; Pseudo-metabolite of protein ENSG00000241468; Pseudo-metabolite of protein ENSG00000156411; Pseudo-metabolite of protein ENSG00000124172; Pseudo-metabolite of protein ENSG00000169020; Pseudo-metabolite of protein ENSG00000111669; Pseudo-metabolite of protein ENSG00000183044; Pseudo-metabolite of protein ENSG00000172115; Pseudo-metabolite of protein ENSG00000067057; Pseudo-metabolite of protein ENSG00000102967; Pseudo-metabolite of protein ENSG00000105953; Pseudo-metabolite of protein ENSG00000119711; Pseudo-metabolite of protein ENSG00000161267; Pseudo-metabolite of protein ENSG00000124767; Pseudo-metabolite of protein ENSG00000117450; Pseudo-metabolite of protein ENSG00000113790; Pseudo-metabolite of protein ENSG00000278540; Pseudo-metabolite of protein ENSG00000112992; Pseudo-metabolite of protein ENSG00000148090; Pseudo-metabolite of protein ENSG00000161533; Pseudo-metabolite of protein ENSG00000180817; Pseudo-metabolite of protein ENSG00000171503; Pseudo-metabolite of protein ENSG00000128311; Pseudo-metabolite of protein ENSG00000063854; Pseudo-metabolite of protein ENSG00000100889; Pseudo-metabolite of protein ENSG00000138796; Pseudo-metabolite of protein ENSG00000134326; Pseudo-metabolite of protein ENSG00000198130; Pseudo-metabolite of protein ENSG00000120254; Pseudo-metabolite of protein ENSG00000162174; Pseudo-metabolite of protein ENSG00000143363; Pseudo-metabolite of protein ENSG00000158669; Pseudo-metabolite of protein ENSG00000152642; Pseudo-metabolite of protein ENSG00000180011; Pseudo-metabolite of protein ENSG00000134882; Pseudo-metabolite of protein ENSG00000110536; Pseudo-metabolite of protein ENSG00000105607; Pseudo-metabolite of protein ENSG00000113924; Pseudo-metabolite of protein ENSG00000197713; Pseudo-metabolite of protein ENSG00000103740; Pseudo-metabolite of protein ENSG00000158467; Pseudo-metabolite of protein ENSG00000172340; Pseudo-metabolite of protein ENSG00000173915; Pseudo-metabolite of protein ENSG00000124370; Pseudo-metabolite of protein ENSG00000078070; Pseudo-metabolite of protein ENSG00000116157; Pseudo-metabolite of protein ENSG00000072506; Pseudo-metabolite of protein ENSG00000100412; Pseudo-metabolite of protein ENSG00000116353; Pseudo-metabolite of protein ENSG00000120437; Pseudo-metabolite of protein ENSG00000171989; Pseudo-metabolite of protein ENSG00000138777; Pseudo-metabolite of protein ENSG00000177646; Pseudo-metabolite of protein ENSG00000167699; Pseudo-metabolite of protein ENSG00000131844; Pseudo-metabolite of protein ENSG00000131069; Pseudo-metabolite of protein ENSG00000093144; Pseudo-metabolite of protein ENSG00000154930; Pseudo-metabolite of protein ENSG00000038274; Pseudo-metabolite of protein ENSG00000136143; Pseudo-metabolite of protein ENSG00000111237; Pseudo-metabolite of protein ENSG00000147853; Pseudo-metabolite of protein ENSG00000151498; Pseudo-metabolite of protein ENSG00000197142; Pseudo-metabolite of protein ENSG00000085231.